Pathway: Metabolic pathways - Heyndrickxia coagulans DSM 1 = ATCC 7050 (part 1 of 7)
KEGG pathway bcoa01100
Organism: Heyndrickxia coagulans DSM 1 = ATCC 7050 (Prokaryotes > Bacteria > Bacilli > Heyndrickxia)
Genes are placed on KEGG's reference pathway by orthology. The organism may not use every step.
Class: Pathway map

Fatty acid biosynthesis, elongation (module M00083, complete in this genome)
Step 1: Acetyl-[acyl-carrier protein] + Malonyl-[acyl-carrier protein] <=> Acetoacetyl-[acp]. Acetyl-[acyl-carrier protein] + Malonyl-[acyl-carrier protein] <=> Acetoacetyl-[acp] + CO2 + Acyl-carrier protein (R04355, EC 2.3.1.179). Catalysed by 3-oxoacyl-[acyl-carrier-protein] synthase II: BF29_1735, fabF (BF29_3350).
Step 2: Acetoacetyl-[acp] <=> (3R)-3-Hydroxybutanoyl-[acyl-carrier protein]. (3R)-3-Hydroxybutanoyl-[acyl-carrier protein] + NADP+ <=> Acetoacetyl-[acp] + NADPH + H+ (R04533, EC 1.1.1.100). Catalysed by 3-oxoacyl-[acyl-carrier protein] reductase: fabG (BF29_130), BF29_230, BF29_3458, BF29_393, BF29_501.
Step 3: (3R)-3-Hydroxybutanoyl-[acyl-carrier protein] <=> But-2-enoyl-[acyl-carrier protein]. (3R)-3-Hydroxybutanoyl-[acyl-carrier protein] <=> But-2-enoyl-[acyl-carrier protein] + H2O (R04428, EC 4.2.1.59). Catalysed by 3-hydroxyacyl-[acyl-carrier-protein] dehydratase: fabZ (BF29_2028).
Step 4: But-2-enoyl-[acyl-carrier protein] <=> Butyryl-[acp]. Butyryl-[acp] + NAD+ <=> But-2-enoyl-[acyl-carrier protein] + NADH + H+ (R04429, EC 1.3.1.9). Catalysed by enoyl-[acyl-carrier protein] reductase I: fabI (BF29_3380). Alternatively: Butyryl-[acp] + NADP+ <=> But-2-enoyl-[acyl-carrier protein] + NADPH + H+ (R04430, EC 1.3.1.10, 1.3.1.104). Catalysed by enoyl-[acyl-carrier protein] reductase I: fabI; enoyl-[acyl-carrier protein] reductase III: fabL (BF29_1474).
Step 5: Butyryl-[acp] + Malonyl-[acyl-carrier protein] <=> 3-Oxohexanoyl-[acp]. Butyryl-[acp] + Malonyl-[acyl-carrier protein] <=> 3-Oxohexanoyl-[acp] + CO2 + Acyl-carrier protein (R04952, EC 2.3.1.179). Catalysed by 3-oxoacyl-[acyl-carrier-protein] synthase II: BF29_1735, fabF.
Step 6: 3-Oxohexanoyl-[acp] <=> (3R)-3-Hydroxyhexanoyl-[acyl-carrier protein]. (3R)-3-Hydroxyhexanoyl-[acyl-carrier protein] + NADP+ <=> 3-Oxohexanoyl-[acp] + NADPH + H+ (R04953, EC 1.1.1.100). Catalysed by 3-oxoacyl-[acyl-carrier protein] reductase: fabG, BF29_230, BF29_3458, BF29_393, BF29_501.
Step 7: (3R)-3-Hydroxyhexanoyl-[acyl-carrier protein] <=> trans-Hex-2-enoyl-[acp]. (3R)-3-Hydroxyhexanoyl-[acyl-carrier protein] <=> trans-Hex-2-enoyl-[acp] + H2O (R04954, EC 4.2.1.59). Catalysed by 3-hydroxyacyl-[acyl-carrier-protein] dehydratase: fabZ.
Step 8: trans-Hex-2-enoyl-[acp] <=> Hexanoyl-[acp]. Hexanoyl-[acp] + NAD+ <=> trans-Hex-2-enoyl-[acp] + NADH + H+ (R04955, EC 1.3.1.9). Catalysed by enoyl-[acyl-carrier protein] reductase I: fabI. Alternatively: Hexanoyl-[acp] + NADP+ <=> trans-Hex-2-enoyl-[acp] + NADPH + H+ (R04956, EC 1.3.1.10, 1.3.1.104). Catalysed by enoyl-[acyl-carrier protein] reductase I: fabI; enoyl-[acyl-carrier protein] reductase III: fabL.
Step 9: Hexanoyl-[acp] + Malonyl-[acyl-carrier protein] <=> 3-Oxooctanoyl-[acp]. Hexanoyl-[acp] + Malonyl-[acyl-carrier protein] <=> 3-Oxooctanoyl-[acp] + CO2 + Acyl-carrier protein (R04957, EC 2.3.1.179). Catalysed by 3-oxoacyl-[acyl-carrier-protein] synthase II: BF29_1735, fabF.
Step 10: 3-Oxooctanoyl-[acp] <=> (3R)-3-Hydroxyoctanoyl-[acyl-carrier protein]. (3R)-3-Hydroxyoctanoyl-[acyl-carrier protein] + NADP+ <=> 3-Oxooctanoyl-[acp] + NADPH + H+ (R04536, EC 1.1.1.100). Catalysed by 3-oxoacyl-[acyl-carrier protein] reductase: fabG, BF29_230, BF29_3458, BF29_393, BF29_501.
Step 11: (3R)-3-Hydroxyoctanoyl-[acyl-carrier protein] <=> trans-Oct-2-enoyl-[acp]. (3R)-3-Hydroxyoctanoyl-[acyl-carrier protein] <=> trans-Oct-2-enoyl-[acp] + H2O (R04537, EC 4.2.1.59). Catalysed by 3-hydroxyacyl-[acyl-carrier-protein] dehydratase: fabZ.
Step 12: trans-Oct-2-enoyl-[acp] <=> Octanoyl-[acp]. Octanoyl-[acp] + NAD+ <=> trans-Oct-2-enoyl-[acp] + NADH + H+ (R04958, EC 1.3.1.9). Catalysed by enoyl-[acyl-carrier protein] reductase I: fabI. Alternatively: Octanoyl-[acp] + NADP+ <=> trans-Oct-2-enoyl-[acp] + NADPH + H+ (R04959, EC 1.3.1.10, 1.3.1.104). Catalysed by enoyl-[acyl-carrier protein] reductase I: fabI; enoyl-[acyl-carrier protein] reductase III: fabL.
Step 13: Octanoyl-[acp] + Malonyl-[acyl-carrier protein] <=> 3-Oxodecanoyl-[acp]. Octanoyl-[acp] + Malonyl-[acyl-carrier protein] <=> 3-Oxodecanoyl-[acp] + CO2 + Acyl-carrier protein (R04960, EC 2.3.1.179). Catalysed by 3-oxoacyl-[acyl-carrier-protein] synthase II: BF29_1735, fabF.
Step 14: 3-Oxodecanoyl-[acp] <=> (3R)-3-Hydroxydecanoyl-[acyl-carrier protein]. (3R)-3-Hydroxydecanoyl-[acyl-carrier protein] + NADP+ <=> 3-Oxodecanoyl-[acp] + NADPH (R04534, EC 1.1.1.100). Catalysed by 3-oxoacyl-[acyl-carrier protein] reductase: fabG, BF29_230, BF29_3458, BF29_393, BF29_501.
Step 15: (3R)-3-Hydroxydecanoyl-[acyl-carrier protein] <=> trans-Dec-2-enoyl-[acp]. (3R)-3-Hydroxydecanoyl-[acyl-carrier protein] <=> trans-Dec-2-enoyl-[acp] + H2O (R04535, EC 4.2.1.59). Catalysed by 3-hydroxyacyl-[acyl-carrier-protein] dehydratase: fabZ.
Step 16: trans-Dec-2-enoyl-[acp] <=> Decanoyl-[acp]. Decanoyl-[acp] + NAD+ <=> trans-Dec-2-enoyl-[acp] + NADH + H+ (R04961, EC 1.3.1.9). Catalysed by enoyl-[acyl-carrier protein] reductase I: fabI. Alternatively: Decanoyl-[acp] + NADP+ <=> trans-Dec-2-enoyl-[acp] + NADPH + H+ (R04962, EC 1.3.1.10, 1.3.1.104). Catalysed by enoyl-[acyl-carrier protein] reductase I: fabI; enoyl-[acyl-carrier protein] reductase III: fabL.
Step 17: Decanoyl-[acp] + Malonyl-[acyl-carrier protein] <=> 3-Oxododecanoyl-[acp]. Decanoyl-[acp] + Malonyl-[acyl-carrier protein] <=> 3-Oxododecanoyl-[acp] + CO2 + Acyl-carrier protein (R04963, EC 2.3.1.179). Catalysed by 3-oxoacyl-[acyl-carrier-protein] synthase II: BF29_1735, fabF.
Step 18: 3-Oxododecanoyl-[acp] <=> (3R)-3-Hydroxydodecanoyl-[acyl-carrier protein]. (3R)-3-Hydroxydodecanoyl-[acyl-carrier protein] + NADP+ <=> 3-Oxododecanoyl-[acp] + NADPH + H+ (R04964, EC 1.1.1.100). Catalysed by 3-oxoacyl-[acyl-carrier protein] reductase: fabG, BF29_230, BF29_3458, BF29_393, BF29_501.
Step 19: (3R)-3-Hydroxydodecanoyl-[acyl-carrier protein] <=> trans-Dodec-2-enoyl-[acp]. (3R)-3-Hydroxydodecanoyl-[acyl-carrier protein] <=> trans-Dodec-2-enoyl-[acp] + H2O (R04965, EC 4.2.1.59). Catalysed by 3-hydroxyacyl-[acyl-carrier-protein] dehydratase: fabZ.
Step 20: trans-Dodec-2-enoyl-[acp] <=> Dodecanoyl-[acyl-carrier protein]. Dodecanoyl-[acyl-carrier protein] + NAD+ <=> trans-Dodec-2-enoyl-[acp] + NADH + H+ (R04724, EC 1.3.1.9). Catalysed by enoyl-[acyl-carrier protein] reductase I: fabI. Alternatively: Dodecanoyl-[acyl-carrier protein] + NADP+ <=> trans-Dodec-2-enoyl-[acp] + NADPH + H+ (R04725, EC 1.3.1.10, 1.3.1.104). Catalysed by enoyl-[acyl-carrier protein] reductase I: fabI; enoyl-[acyl-carrier protein] reductase III: fabL.
Step 21: Dodecanoyl-[acyl-carrier protein] + Malonyl-[acyl-carrier protein] <=> 3-Oxotetradecanoyl-[acp]. Dodecanoyl-[acyl-carrier protein] + Malonyl-[acyl-carrier protein] <=> 3-Oxotetradecanoyl-[acp] + CO2 + Acyl-carrier protein (R04726, EC 2.3.1.179). Catalysed by 3-oxoacyl-[acyl-carrier-protein] synthase II: BF29_1735, fabF.
Step 22: 3-Oxotetradecanoyl-[acp] <=> (3R)-3-Hydroxytetradecanoyl-[acyl-carrier protein]. (3R)-3-Hydroxytetradecanoyl-[acyl-carrier protein] + NADP+ <=> 3-Oxotetradecanoyl-[acp] + NADPH + H+ (R04566, EC 1.1.1.100). Catalysed by 3-oxoacyl-[acyl-carrier protein] reductase: fabG, BF29_230, BF29_3458, BF29_393, BF29_501.
Step 23: (3R)-3-Hydroxytetradecanoyl-[acyl-carrier protein] <=> trans-Tetradec-2-enoyl-[acp]. (3R)-3-Hydroxytetradecanoyl-[acyl-carrier protein] <=> trans-Tetradec-2-enoyl-[acp] + H2O (R04568, EC 4.2.1.59). Catalysed by 3-hydroxyacyl-[acyl-carrier-protein] dehydratase: fabZ.
Step 24: trans-Tetradec-2-enoyl-[acp] <=> Tetradecanoyl-[acp]. Tetradecanoyl-[acp] + NAD+ <=> trans-Tetradec-2-enoyl-[acp] + NADH + H+ (R04966, EC 1.3.1.9). Catalysed by enoyl-[acyl-carrier protein] reductase I: fabI. Alternatively: Tetradecanoyl-[acp] + NADP+ <=> trans-Tetradec-2-enoyl-[acp] + NADPH + H+ (R04967, EC 1.3.1.10, 1.3.1.104). Catalysed by enoyl-[acyl-carrier protein] reductase I: fabI; enoyl-[acyl-carrier protein] reductase III: fabL.
Step 25: Tetradecanoyl-[acp] + Malonyl-[acyl-carrier protein] <=> 3-Oxohexadecanoyl-[acp]. Tetradecanoyl-[acp] + Malonyl-[acyl-carrier protein] <=> 3-Oxohexadecanoyl-[acp] + CO2 + Acyl-carrier protein (R04968, EC 2.3.1.179). Catalysed by 3-oxoacyl-[acyl-carrier-protein] synthase II: BF29_1735, fabF.
Step 26: 3-Oxohexadecanoyl-[acp] <=> (3R)-3-Hydroxypalmitoyl-[acyl-carrier protein]. (3R)-3-Hydroxypalmitoyl-[acyl-carrier protein] + NADP+ <=> 3-Oxohexadecanoyl-[acp] + NADPH + H+ (R04543, EC 1.1.1.100). Catalysed by 3-oxoacyl-[acyl-carrier protein] reductase: fabG, BF29_230, BF29_3458, BF29_393, BF29_501.
Step 27: (3R)-3-Hydroxypalmitoyl-[acyl-carrier protein] <=> trans-Hexadec-2-enoyl-[acp]. (3R)-3-Hydroxypalmitoyl-[acyl-carrier protein] <=> trans-Hexadec-2-enoyl-[acp] + H2O (R04544, EC 4.2.1.59). Catalysed by 3-hydroxyacyl-[acyl-carrier-protein] dehydratase: fabZ.
Step 28: trans-Hexadec-2-enoyl-[acp] <=> Hexadecanoyl-[acp]. Hexadecanoyl-[acp] + NAD+ <=> trans-Hexadec-2-enoyl-[acp] + NADH + H+ (R04969, EC 1.3.1.9). Catalysed by enoyl-[acyl-carrier protein] reductase I: fabI. Alternatively: Hexadecanoyl-[acp] + NADP+ <=> trans-Hexadec-2-enoyl-[acp] + NADPH + H+ (R04970, EC 1.3.1.10, 1.3.1.104). Catalysed by enoyl-[acyl-carrier protein] reductase I: fabI; enoyl-[acyl-carrier protein] reductase III: fabL.

beta-Oxidation (module M00087, complete in this genome)
Step 1: Palmitoyl-CoA <=> trans-Hexadec-2-enoyl-CoA. Palmitoyl-CoA + FAD <=> trans-Hexadec-2-enoyl-CoA + FADH2 (R01279, EC 1.3.8.7). Catalysed by acyl-CoA dehydrogenase: BF29_2706.
Step 2: trans-Hexadec-2-enoyl-CoA <=> (S)-3-Hydroxyhexadecanoyl-CoA. (S)-3-Hydroxyhexadecanoyl-CoA <=> trans-Hexadec-2-enoyl-CoA + H2O (R04738, EC 4.2.1.17). Catalysed by enoyl-CoA hydratase: BF29_996.
Step 3: (S)-3-Hydroxyhexadecanoyl-CoA <=> 3-Oxopalmitoyl-CoA. (S)-3-Hydroxyhexadecanoyl-CoA + NAD+ <=> 3-Oxopalmitoyl-CoA + NADH + H+ (R04737, EC 1.1.1.35). Catalysed by 3-hydroxyacyl-CoA dehydrogenase: BF29_1307.
Step 4: 3-Oxopalmitoyl-CoA <=> Tetradecanoyl-CoA + Acetyl-CoA. Tetradecanoyl-CoA + Acetyl-CoA <=> CoA + 3-Oxopalmitoyl-CoA (R03991, EC 2.3.1.16). Catalysed by acetyl-CoA acyltransferase: BF29_1306, BF29_435.
Step 5: Tetradecanoyl-CoA <=> trans-Tetradec-2-enoyl-CoA. Tetradecanoyl-CoA + FAD <=> trans-Tetradec-2-enoyl-CoA + FADH2 (R03990, EC 1.3.8.7). Catalysed by acyl-CoA dehydrogenase: BF29_2706.
Step 6: trans-Tetradec-2-enoyl-CoA <=> (S)-3-Hydroxytetradecanoyl-CoA. (S)-3-Hydroxytetradecanoyl-CoA <=> trans-Tetradec-2-enoyl-CoA + H2O (R04740, EC 4.2.1.17). Catalysed by enoyl-CoA hydratase: BF29_996.
Step 7: (S)-3-Hydroxytetradecanoyl-CoA <=> 3-Oxotetradecanoyl-CoA. (S)-3-Hydroxytetradecanoyl-CoA + NAD+ <=> 3-Oxotetradecanoyl-CoA + NADH (R04739, EC 1.1.1.35). Catalysed by 3-hydroxyacyl-CoA dehydrogenase: BF29_1307.
Step 8: 3-Oxotetradecanoyl-CoA <=> Lauroyl-CoA + Acetyl-CoA. Lauroyl-CoA + Acetyl-CoA <=> CoA + 3-Oxotetradecanoyl-CoA (R03858, EC 2.3.1.16). Catalysed by acetyl-CoA acyltransferase: BF29_1306, BF29_435.
Step 9: Lauroyl-CoA <=> 2-trans-Dodecenoyl-CoA. Lauroyl-CoA + FAD <=> 2-trans-Dodecenoyl-CoA + FADH2 (R03857, EC 1.3.8.7). Catalysed by acyl-CoA dehydrogenase: BF29_2706.
Step 10: 2-trans-Dodecenoyl-CoA <=> (S)-3-Hydroxydodecanoyl-CoA. (S)-3-Hydroxydodecanoyl-CoA <=> 2-trans-Dodecenoyl-CoA + H2O (R04170, EC 4.2.1.17). Catalysed by enoyl-CoA hydratase: BF29_996.
Step 11: (S)-3-Hydroxydodecanoyl-CoA <=> 3-Oxododecanoyl-CoA. (S)-3-Hydroxydodecanoyl-CoA + NAD+ <=> 3-Oxododecanoyl-CoA + NADH + H+ (R04741, EC 1.1.1.35). Catalysed by 3-hydroxyacyl-CoA dehydrogenase: BF29_1307.
Step 12: 3-Oxododecanoyl-CoA <=> Decanoyl-CoA + Acetyl-CoA. Decanoyl-CoA + Acetyl-CoA <=> CoA + 3-Oxododecanoyl-CoA (R04742, EC 2.3.1.16). Catalysed by acetyl-CoA acyltransferase: BF29_1306, BF29_435.
Step 13: Decanoyl-CoA <=> trans-Dec-2-enoyl-CoA. Decanoyl-CoA + FAD <=> trans-Dec-2-enoyl-CoA + FADH2 (R04754, EC 1.3.8.7). Catalysed by acyl-CoA dehydrogenase: BF29_2706.
Step 14: trans-Dec-2-enoyl-CoA <=> (S)-Hydroxydecanoyl-CoA. (S)-Hydroxydecanoyl-CoA <=> trans-Dec-2-enoyl-CoA + H2O (R04744, EC 4.2.1.17). Catalysed by enoyl-CoA hydratase: BF29_996.
Step 15: (S)-Hydroxydecanoyl-CoA <=> 3-Oxodecanoyl-CoA. (S)-Hydroxydecanoyl-CoA + NAD+ <=> 3-Oxodecanoyl-CoA + NADH + H+ (R04743, EC 1.1.1.35). Catalysed by 3-hydroxyacyl-CoA dehydrogenase: BF29_1307.
Step 16: 3-Oxodecanoyl-CoA <=> Octanoyl-CoA + Acetyl-CoA. Octanoyl-CoA + Acetyl-CoA <=> CoA + 3-Oxodecanoyl-CoA (R03778, EC 2.3.1.16). Catalysed by acetyl-CoA acyltransferase: BF29_1306, BF29_435.
Step 17: Octanoyl-CoA <=> trans-Oct-2-enoyl-CoA. Octanoyl-CoA + FAD <=> trans-Oct-2-enoyl-CoA + FADH2 (R03777, EC 1.3.8.7). Catalysed by acyl-CoA dehydrogenase: BF29_2706.
Step 18: trans-Oct-2-enoyl-CoA <=> (S)-3-Hydroxyoctanoyl-CoA. (S)-3-Hydroxyoctanoyl-CoA <=> trans-Oct-2-enoyl-CoA + H2O (R04746, EC 4.2.1.17). Catalysed by enoyl-CoA hydratase: BF29_996.
Step 19: (S)-3-Hydroxyoctanoyl-CoA <=> 3-Oxooctanoyl-CoA. (S)-3-Hydroxyoctanoyl-CoA + NAD+ <=> 3-Oxooctanoyl-CoA + NADH + H+ (R04745, EC 1.1.1.35). Catalysed by 3-hydroxyacyl-CoA dehydrogenase: BF29_1307.
Step 20: 3-Oxooctanoyl-CoA <=> Hexanoyl-CoA + Acetyl-CoA. Hexanoyl-CoA + Acetyl-CoA <=> CoA + 3-Oxooctanoyl-CoA (R04747, EC 2.3.1.16). Catalysed by acetyl-CoA acyltransferase: BF29_1306, BF29_435.
Step 21: Hexanoyl-CoA <=> trans-Hex-2-enoyl-CoA. Hexanoyl-CoA + FAD <=> trans-Hex-2-enoyl-CoA + FADH2 (R04751, EC 1.3.8.1, 1.3.8.7). Catalysed by butyryl-CoA dehydrogenase: BF29_2093; acyl-CoA dehydrogenase: BF29_2706.
Step 22: trans-Hex-2-enoyl-CoA <=> (S)-Hydroxyhexanoyl-CoA. Reaction R04749. No gene is listed for this step.
Step 23: (S)-Hydroxyhexanoyl-CoA <=> 3-Oxohexanoyl-CoA. (S)-Hydroxyhexanoyl-CoA + NAD+ <=> 3-Oxohexanoyl-CoA + NADH + H+ (R04748, EC 1.1.1.35). Catalysed by 3-hydroxyacyl-CoA dehydrogenase: BF29_1307.
Step 24: 3-Oxohexanoyl-CoA <=> Butanoyl-CoA + Acetyl-CoA. Acetyl-CoA + Butanoyl-CoA <=> CoA + 3-Oxohexanoyl-CoA (R01177, EC 2.3.1.16, 2.3.1.9). Catalysed by acetyl-CoA C-acetyltransferase: BF29_2095, thlA (BF29_2666); acetyl-CoA acyltransferase: BF29_1306, BF29_435.
Step 25: Butanoyl-CoA <=> Crotonoyl-CoA. Butanoyl-CoA + FAD <=> FADH2 + Crotonoyl-CoA (R01175, EC 1.3.8.1, 1.3.8.7). Catalysed by butyryl-CoA dehydrogenase: BF29_2093; acyl-CoA dehydrogenase: BF29_2706.
Step 26: Crotonoyl-CoA <=> (S)-3-Hydroxybutanoyl-CoA. (S)-3-Hydroxybutanoyl-CoA <=> Crotonoyl-CoA + H2O (R03026, EC 4.2.1.17). Catalysed by enoyl-CoA hydratase: BF29_996.
Step 27: (S)-3-Hydroxybutanoyl-CoA <=> Acetoacetyl-CoA. (S)-3-Hydroxybutanoyl-CoA + NAD+ <=> Acetoacetyl-CoA + NADH + H+ (R01975, EC 1.1.1.35). Catalysed by 3-hydroxyacyl-CoA dehydrogenase: BF29_1307.
Step 28: Acetoacetyl-CoA <=> Acetyl-CoA. 2 Acetyl-CoA <=> CoA + Acetoacetyl-CoA (R00238, EC 2.3.1.16, 2.3.1.9). Catalysed by acetyl-CoA C-acetyltransferase: BF29_2095, thlA; acetyl-CoA acyltransferase: BF29_1306, BF29_435.

Citrate cycle (TCA cycle, Krebs cycle) (module M00009, complete in this genome)
Step 1: Acetyl-CoA + Oxaloacetate <=> Citrate. Citrate + CoA <=> Acetyl-CoA + H2O + Oxaloacetate (R00351, EC 2.3.3.1, 2.3.3.5). Catalysed by citrate synthase: mmgD (BF29_3052); 2-methylcitrate synthase: citZ (BF29_1041).
Step 2: Citrate <=> Isocitrate. Citrate <=> cis-Aconitate + H2O (R01325, EC 4.2.1.3). Catalysed by aconitate hydratase A / 2-methylisocitrate dehydratase: acnA (BF29_367). Then: Isocitrate <=> cis-Aconitate + H2O (R01900, EC 4.2.1.3). Catalysed by aconitate hydratase A / 2-methylisocitrate dehydratase: acnA. Alternatively: Citrate <=> Isocitrate (R01324, EC 4.2.1.3). Catalysed by aconitate hydratase A / 2-methylisocitrate dehydratase: acnA.
Step 3: Isocitrate <=> 2-Oxoglutarate. Isocitrate + NADP+ <=> Oxalosuccinate + NADPH + H+ (R01899, EC 1.1.1.42). Catalysed by isocitrate dehydrogenase: icd (BF29_1040). Then: Oxalosuccinate <=> 2-Oxoglutarate + CO2 (R00268, EC 1.1.1.42). Catalysed by isocitrate dehydrogenase: icd. Alternatively: Isocitrate + NADP+ <=> 2-Oxoglutarate + CO2 + NADPH + H+ (R00267, EC 1.1.1.42). Catalysed by isocitrate dehydrogenase: icd.
Step 4: 2-Oxoglutarate + Enzyme N6-(lipoyl)lysine => [Dihydrolipoyllysine-residue succinyltransferase] S-succinyldihydrolipoyllysine. 2-Oxoglutarate + Thiamin diphosphate <=> 3-Carboxy-1-hydroxypropyl-ThPP + CO2 (R00621, EC 1.2.4.2). Catalysed by 2-oxoglutarate dehydrogenase E1 component: sucA (BF29_301). Then: 3-Carboxy-1-hydroxypropyl-ThPP + Enzyme N6-(lipoyl)lysine <=> [Dihydrolipoyllysine-residue succinyltransferase] S-succinyldihydrolipoyllysine + Thiamin diphosphate (R03316, EC 1.2.4.2). Catalysed by 2-oxoglutarate dehydrogenase E1 component: sucA. Alternatively: 2-Oxoglutarate + Enzyme N6-(lipoyl)lysine <=> [Dihydrolipoyllysine-residue succinyltransferase] S-succinyldihydrolipoyllysine + CO2 (R01700, EC 1.2.4.2). Catalysed by 2-oxoglutarate dehydrogenase E1 component: sucA.
Step 5: [Dihydrolipoyllysine-residue succinyltransferase] S-succinyldihydrolipoyllysine => Succinyl-CoA + Enzyme N6-(dihydrolipoyl)lysine. Succinyl-CoA + Enzyme N6-(dihydrolipoyl)lysine <=> CoA + [Dihydrolipoyllysine-residue succinyltransferase] S-succinyldihydrolipoyllysine (R02570, EC 2.3.1.61). Catalysed by 2-oxoglutarate dehydrogenase E2 component (dihydrolipoamide succinyltransferase): sucB (BF29_302).
Step 6: Enzyme N6-(dihydrolipoyl)lysine <=> Enzyme N6-(lipoyl)lysine. Enzyme N6-(dihydrolipoyl)lysine + NAD+ <=> Enzyme N6-(lipoyl)lysine + NADH + H+ (R07618, EC 1.8.1.4). Catalysed by dihydrolipoyl dehydrogenase: lpdA (BF29_427), lpdA (BF29_694), lpdA (BF29_9).
Step 7: Succinyl-CoA <=> Succinate. ATP + Succinate + CoA <=> ADP + Orthophosphate + Succinyl-CoA (R00405, EC 6.2.1.5). Catalysed by succinyl-CoA synthetase alpha subunit: sucD (BF29_149); succinyl-CoA synthetase beta subunit: sucC (BF29_148).
Step 8: Succinate <=> Fumarate. Quinone + Succinate <=> Hydroquinone + Fumarate (R02164, EC 1.3.5.1). Catalysed by succinate dehydrogenase flavoprotein subunit: sdhA (BF29_988); succinate dehydrogenase iron-sulfur subunit: BF29_987; succinate dehydrogenase cytochrome b subunit: sdhC (BF29_989).
Step 9: Fumarate <=> (S)-Malate. (S)-Malate <=> Fumarate + H2O (R01082, EC 4.2.1.2). Catalysed by fumarate hydratase, class II: fumC (BF29_3273).
Step 10: (S)-Malate <=> Oxaloacetate. (S)-Malate + NAD+ <=> Oxaloacetate + NADH + H+ (R00342, EC 1.1.1.37). Catalysed by malate dehydrogenase: mdh (BF29_1039). Alternatively: (S)-Malate + Quinone <=> Oxaloacetate + Hydroquinone (R00361, EC 1.1.5.4). Catalysed by malate dehydrogenase (quinone): mqo (BF29_2216).

Tetrahydrofolate biosynthesis, GTP => THF (module M00126, complete in this genome)
Step 1: GTP <=> Formamidopyrimidine nucleoside triphosphate. GTP + H2O <=> Formamidopyrimidine nucleoside triphosphate (R00428, EC 3.5.4.16). Catalysed by GTP cyclohydrolase IA: folE (BF29_343).
Step 2: Formamidopyrimidine nucleoside triphosphate <=> 2,5-Diaminopyrimidine nucleoside triphosphate. Formamidopyrimidine nucleoside triphosphate + H2O <=> 2,5-Diaminopyrimidine nucleoside triphosphate + Formate (R05046, EC 3.5.4.16). Catalysed by GTP cyclohydrolase IA: folE.
Step 3: 2,5-Diaminopyrimidine nucleoside triphosphate <=> 2,5-Diamino-6-(5'-triphosphoryl-3',4'-trihydroxy-2'-oxopentyl)-amino-4-oxopyrimidine (R05048, EC 3.5.4.16). Catalysed by GTP cyclohydrolase IA: folE.
Step 4: 2,5-Diamino-6-(5'-triphosphoryl-3',4'-trihydroxy-2'-oxopentyl)-amino-4-oxopyrimidine <=> 7,8-Dihydroneopterin 3'-triphosphate. 7,8-Dihydroneopterin 3'-triphosphate + H2O <=> 2,5-Diamino-6-(5'-triphosphoryl-3',4'-trihydroxy-2'-oxopentyl)-amino-4-oxopyrimidine (R04639, EC 3.5.4.16). Catalysed by GTP cyclohydrolase IA: folE.
Step 5: 7,8-Dihydroneopterin 3'-triphosphate <=> Dihydroneopterin phosphate. Reaction R04638. No gene is listed for this step.
Step 6: Dihydroneopterin phosphate <=> 7,8-Dihydroneopterin. Reaction R04621. No gene is listed for this step.
  Alternative to steps 5-6: 7,8-Dihydroneopterin 3'-triphosphate <=> 7,8-Dihydroneopterin. 7,8-Dihydroneopterin 3'-triphosphate + 3 H2O <=> 7,8-Dihydroneopterin + 3 Orthophosphate (R04620, EC 3.1.3.1). Catalysed by alkaline phosphatase: BF29_2134.
Step 7: 7,8-Dihydroneopterin <=> 6-(Hydroxymethyl)-7,8-dihydropterin. 7,8-Dihydroneopterin <=> Glycolaldehyde + 6-(Hydroxymethyl)-7,8-dihydropterin (R03504, EC 4.1.2.25). Catalysed by 7,8-dihydroneopterin aldolase/epimerase/oxygenase: folB (BF29_2337).
Step 8: 6-(Hydroxymethyl)-7,8-dihydropterin <=> 6-Hydroxymethyl-7,8-dihydropterin diphosphate. ATP + 6-(Hydroxymethyl)-7,8-dihydropterin <=> AMP + 6-Hydroxymethyl-7,8-dihydropterin diphosphate (R03503, EC 2.7.6.3). Catalysed by 2-amino-4-hydroxy-6-hydroxymethyldihydropteridine diphosphokinase: folK (BF29_2338).
Step 9: From the product of step 7: 6-(Hydroxymethyl)-7,8-dihydropterin <=> Dihydropteroate. 6-(Hydroxymethyl)-7,8-dihydropterin + 4-Aminobenzoate <=> Dihydropteroate + H2O (R03066, EC 2.5.1.15). Catalysed by dihydropteroate synthase: folP (BF29_2336).
Step 10: From the product of step 8: 6-Hydroxymethyl-7,8-dihydropterin diphosphate <=> Dihydropteroate. 6-Hydroxymethyl-7,8-dihydropterin diphosphate + 4-Aminobenzoate <=> Diphosphate + Dihydropteroate (R03067, EC 2.5.1.15). Catalysed by dihydropteroate synthase: folP.
Step 11: Dihydropteroate <=> Dihydrofolate. ATP + Dihydropteroate + L-Glutamate <=> ADP + Orthophosphate + Dihydrofolate (R02237, EC 6.3.2.12, 6.3.2.17). Catalysed by dihydrofolate synthase / folylpolyglutamate synthase: folC (BF29_952).
Step 12: Dihydrofolate <=> Tetrahydrofolate. Tetrahydrofolate + NAD+ <=> Dihydrofolate + NADH + H+ (R00936, EC 1.5.1.3). Catalysed by dihydrofolate reductase: dfrA (BF29_269). Alternatively: Tetrahydrofolate + NADP+ <=> Dihydrofolate + NADPH + H+ (R00939, EC 1.5.1.3). Catalysed by dihydrofolate reductase: dfrA.

Pentose phosphate pathway (Pentose phosphate cycle) (module M00004, complete in this genome)
Step 1: beta-D-Glucose 6-phosphate <=> D-Glucono-1,5-lactone 6-phosphate. beta-D-Glucose 6-phosphate + NADP+ <=> D-Glucono-1,5-lactone 6-phosphate + NADPH + H+ (R02736, EC 1.1.1.363, 1.1.1.49). Catalysed by glucose-6-phosphate 1-dehydrogenase: zwf (BF29_683). Alternatively: beta-D-Glucose 6-phosphate + NAD+ <=> D-Glucono-1,5-lactone 6-phosphate + NADH + H+ (R10907, EC 1.1.1.363). Catalysed by glucose-6-phosphate 1-dehydrogenase: zwf.
Step 2: D-Glucono-1,5-lactone 6-phosphate <=> 6-Phospho-D-gluconate. D-Glucono-1,5-lactone 6-phosphate + H2O <=> 6-Phospho-D-gluconate (R02035, EC 3.1.1.31). Catalysed by 6-phosphogluconolactonase: BF29_3044.
Step 3: 6-Phospho-D-gluconate <=> D-Ribulose 5-phosphate. 6-Phospho-D-gluconate + NADP+ <=> D-Ribulose 5-phosphate + CO2 + NADPH + H+ (R01528, EC 1.1.1.44). Catalysed by 6-phosphogluconate dehydrogenase: gnd (BF29_2679), gnd (BF29_499). Alternatively: 6-Phospho-D-gluconate + NAD+ <=> D-Ribulose 5-phosphate + CO2 + NADH + H+ (R10221, EC 1.1.1.343). Catalysed by 6-phosphogluconate dehydrogenase: gnd.
Step 4: D-Ribulose 5-phosphate <=> D-Xylulose 5-phosphate (R01529, EC 5.1.3.1). Catalysed by ribulose-phosphate 3-epimerase: rpe (BF29_118).
Step 5: From the product of step 3: D-Ribulose 5-phosphate <=> D-Ribose 5-phosphate. D-Ribose 5-phosphate <=> D-Ribulose 5-phosphate (R01056, EC 5.3.1.6). Catalysed by ribose 5-phosphate isomerase A: rpiA (BF29_514); ribose 5-phosphate isomerase B: rpiB (BF29_2052).
Step 6: D-Ribose 5-phosphate + D-Xylulose 5-phosphate <=> Sedoheptulose 7-phosphate + D-Glyceraldehyde 3-phosphate. Sedoheptulose 7-phosphate + D-Glyceraldehyde 3-phosphate <=> D-Ribose 5-phosphate + D-Xylulose 5-phosphate (R01641, EC 2.2.1.1). Catalysed by transketolase: tkt (BF29_547).
Step 7: Sedoheptulose 7-phosphate + D-Glyceraldehyde 3-phosphate <=> D-Erythrose 4-phosphate + D-Fructose 6-phosphate (R08575, EC 2.2.1.2). Catalysed by transaldolase: fsa (BF29_2077).
Step 8: D-Erythrose 4-phosphate + D-Xylulose 5-phosphate <=> D-Fructose 6-phosphate + D-Glyceraldehyde 3-phosphate. D-Fructose 6-phosphate + D-Glyceraldehyde 3-phosphate <=> D-Erythrose 4-phosphate + D-Xylulose 5-phosphate (R01067, EC 2.2.1.1). Catalysed by transketolase: tkt.
Step 9: D-Fructose 6-phosphate <=> alpha-D-Glucose 6-phosphate. alpha-D-Glucose 6-phosphate <=> D-Fructose 6-phosphate (R13199, EC 5.3.1.9). Catalysed by glucose-6-phosphate isomerase: pgi (BF29_1240).
Step 10: alpha-D-Glucose 6-phosphate <=> beta-D-Glucose 6-phosphate (R02739, EC 5.3.1.9). Catalysed by glucose-6-phosphate isomerase: pgi.

Valine/isoleucine biosynthesis, pyruvate => valine / 2-oxobutanoate => isoleucine (module M00019, complete in this genome)
Step 1: Pyruvate <=> (S)-2-Acetolactate. (S)-2-Acetolactate + CO2 <=> 2 Pyruvate (R00226, EC 2.2.1.6). Catalysed by acetolactate synthase I/II/III large subunit: alsS (BF29_1454), ilvB (BF29_1510); acetolactate synthase I/III small subunit: ilvN (BF29_1509).
Step 2: (S)-2-Acetolactate <=> 3-Hydroxy-3-methyl-2-oxobutanoic acid (R05071, EC 1.1.1.86). Catalysed by ketol-acid reductoisomerase: ilvC (BF29_1508).
Step 3: 3-Hydroxy-3-methyl-2-oxobutanoic acid => (R)-2,3-Dihydroxy-3-methylbutanoate. (R)-2,3-Dihydroxy-3-methylbutanoate + NADP+ <=> 3-Hydroxy-3-methyl-2-oxobutanoic acid + NADPH + H+ (R04440, EC 1.1.1.86). Catalysed by ketol-acid reductoisomerase: ilvC.
  Alternative to steps 2-3: (S)-2-Acetolactate => (R)-2,3-Dihydroxy-3-methylbutanoate. (R)-2,3-Dihydroxy-3-methylbutanoate + NADP+ <=> (S)-2-Acetolactate + NADPH + H+ (R04439, EC 1.1.1.86). Catalysed by ketol-acid reductoisomerase: ilvC.
Step 4: (R)-2,3-Dihydroxy-3-methylbutanoate <=> 3-Methyl-2-oxobutanoic acid. (R)-2,3-Dihydroxy-3-methylbutanoate <=> 3-Methyl-2-oxobutanoic acid + H2O (R04441, EC 4.2.1.9). Catalysed by dihydroxy-acid dehydratase: ilvD (BF29_1511).
Step 5: 3-Methyl-2-oxobutanoic acid <=> L-Valine. L-Valine + 2-Oxoglutarate <=> 3-Methyl-2-oxobutanoic acid + L-Glutamate (R01214, EC 2.6.1.42). Catalysed by branched-chain amino acid aminotransferase: ilvE (BF29_2164).
Step 6: New starting compound: 2-Oxobutanoate <=> (S)-2-Aceto-2-hydroxybutanoate. Pyruvate + 2-Oxobutanoate <=> (S)-2-Aceto-2-hydroxybutanoate + CO2 (R08648, EC 2.2.1.6). Catalysed by acetolactate synthase I/II/III large subunit: alsS, ilvB; acetolactate synthase I/III small subunit: ilvN.
Step 7: (S)-2-Aceto-2-hydroxybutanoate <=> (R)-3-Hydroxy-3-methyl-2-oxopentanoate (R05069, EC 1.1.1.86). Catalysed by ketol-acid reductoisomerase: ilvC.
Step 8: (R)-3-Hydroxy-3-methyl-2-oxopentanoate => (R)-2,3-Dihydroxy-3-methylpentanoate. (R)-2,3-Dihydroxy-3-methylpentanoate + NADP+ <=> (R)-3-Hydroxy-3-methyl-2-oxopentanoate + NADPH + H+ (R05068, EC 1.1.1.86). Catalysed by ketol-acid reductoisomerase: ilvC.
Step 9: (R)-2,3-Dihydroxy-3-methylpentanoate <=> (S)-3-Methyl-2-oxopentanoic acid. (R)-2,3-Dihydroxy-3-methylpentanoate <=> (S)-3-Methyl-2-oxopentanoic acid + H2O (R05070, EC 4.2.1.9). Catalysed by dihydroxy-acid dehydratase: ilvD.
Step 10: (S)-3-Methyl-2-oxopentanoic acid <=> L-Isoleucine. L-Isoleucine + 2-Oxoglutarate <=> (S)-3-Methyl-2-oxopentanoic acid + L-Glutamate (R02199, EC 2.6.1.42). Catalysed by branched-chain amino acid aminotransferase: ilvE.

De novo purine biosynthesis, PRPP + glutamine => IMP (module M00048, complete in this genome)
Step 1: 5-Phospho-alpha-D-ribose 1-diphosphate + L-Glutamine <=> 5-Phosphoribosylamine. 5-Phosphoribosylamine + Diphosphate + L-Glutamate <=> L-Glutamine + 5-Phospho-alpha-D-ribose 1-diphosphate + H2O (R01072, EC 2.4.2.14). Catalysed by amidophosphoribosyltransferase: purF (BF29_1858).
Step 2: 5-Phosphoribosylamine <=> 5'-Phosphoribosylglycinamide. ATP + 5-Phosphoribosylamine + Glycine <=> ADP + Orthophosphate + 5'-Phosphoribosylglycinamide (R04144, EC 6.3.4.13). Catalysed by phosphoribosylamine---glycine ligase: BF29_1853.
Step 3: 5'-Phosphoribosylglycinamide <=> 5'-Phosphoribosyl-N-formylglycinamide. 10-Formyltetrahydrofolate + 5'-Phosphoribosylglycinamide <=> Tetrahydrofolate + 5'-Phosphoribosyl-N-formylglycinamide (R04325, EC 2.1.2.2). Catalysed by phosphoribosylglycinamide formyltransferase 1: purN (BF29_1856).
